Pathway: Alanine, aspartate and glutamate metabolism - Lacinutrix sp. WUR7
KEGG pathway lacw00250
Organism: Lacinutrix sp. WUR7 (Prokaryotes > Bacteria > Bacteroidota > Lacinutrix)
Genes are placed on KEGG's reference pathway by orthology. The organism may not use every step.
Only part of this genome's gene assignments is listed here.
Class: Metabolism > Amino acid metabolism

[Reactions]
L-Glutamate <=> Ammonia + 2-Oxoglutarate. L-Glutamate + NADP+ + H2O <=> 2-Oxoglutarate + Ammonia + NADPH + H+ (R00248, EC 1.4.1.13). Catalysed by glutamate synthase (NADPH) large chain: gltB (FG167_08205); glutamate synthase (NADPH) small chain: gltD (FG167_08200).
L-Glutamine + 2-Oxoglutarate => L-Glutamate. 2 L-Glutamate + NADP+ <=> L-Glutamine + 2-Oxoglutarate + NADPH + H+ (R00114, EC 1.4.1.13). Catalysed by glutamate synthase (NADPH) large chain: gltB; glutamate synthase (NADPH) small chain: gltD.
L-Glutamine => Ammonia + L-Glutamate. L-Glutamine + H2O <=> L-Glutamate + Ammonia (R00256, EC 6.3.5.5). Catalysed by carbamoyl-phosphate synthase large subunit: carB (FG167_11970); carbamoyl-phosphate synthase small subunit: carA (FG167_01785).
L-Glutamine => Carbamoyl phosphate. 2 ATP + L-Glutamine + HCO3- + H2O <=> 2 ADP + Orthophosphate + L-Glutamate + Carbamoyl phosphate (R00575, EC 6.3.5.5). Catalysed by carbamoyl-phosphate synthase large subunit: carB; carbamoyl-phosphate synthase small subunit: carA.
L-Glutamine => D-Glucosamine 6-phosphate. L-Glutamine + D-Fructose 6-phosphate <=> L-Glutamate + D-Glucosamine 6-phosphate (R00768, EC 2.6.1.16). Catalysed by glutamine---fructose-6-phosphate transaminase (isomerizing): glmS (FG167_04545).
(S)-1-Pyrroline-5-carboxylate <=> L-Glutamate. (S)-1-Pyrroline-5-carboxylate + NAD+ + 2 H2O <=> L-Glutamate + NADH + H+ (R00707, EC 1.2.1.88). Catalysed by 1-pyrroline-5-carboxylate dehydrogenase: pruA (FG167_02595).
(S)-1-Pyrroline-5-carboxylate <=> L-Glutamate. (S)-1-Pyrroline-5-carboxylate + NADP+ + 2 H2O <=> L-Glutamate + NADPH + H+ (R00708, EC 1.2.1.88). Catalysed by 1-pyrroline-5-carboxylate dehydrogenase: pruA.
L-Aspartate <=> L-Asparagine. ATP + L-Aspartate + L-Glutamine + H2O <=> AMP + Diphosphate + L-Asparagine + L-Glutamate (R00578, EC 6.3.5.4). Catalysed by asparagine synthase (glutamine-hydrolysing): asnB (FG167_13285).
N6-(1,2-Dicarboxyethyl)-AMP => Fumarate. N6-(1,2-Dicarboxyethyl)-AMP <=> Fumarate + AMP (R01083, EC 4.3.2.2). Catalysed by adenylosuccinate lyase: purB (FG167_12075).
L-Aspartate => N-Carbamoyl-L-aspartate. Carbamoyl phosphate + L-Aspartate <=> Orthophosphate + N-Carbamoyl-L-aspartate (R01397, EC 2.1.3.2). Catalysed by aspartate carbamoyltransferase catalytic subunit: FG167_14960.
N-(L-Arginino)succinate => Fumarate. N-(L-Arginino)succinate <=> Fumarate + L-Arginine (R01086, EC 4.3.2.1). Catalysed by argininosuccinate lyase: argH (FG167_08195).
